Pathway: Lysine biosynthesis - Sulfolobus sp. S-194
KEGG pathway sull00300
Organism: Sulfolobus sp. S-194 (Prokaryotes > Archaea > Thermoproteota > Sulfolobus)
The steps and any description are KEGG's general ones. This genome's genes are matched to them by orthology.
Only part of this genome's gene assignments is listed here.
Class: Metabolism > Amino acid metabolism

Reactions
  L-Aspartate => 4-Phospho-L-aspartate. ATP + L-Aspartate <=> ADP + 4-Phospho-L-aspartate (R00480, EC 2.7.2.4). Catalysed by aspartate kinase: EWF20_08390.
  4-Phospho-L-aspartate => L-Aspartate 4-semialdehyde. L-Aspartate 4-semialdehyde + Orthophosphate + NADP+ <=> 4-Phospho-L-aspartate + NADPH + H+ (R02291, EC 1.2.1.11). Catalysed by aspartate-semialdehyde dehydrogenase: asd (EWF20_08395).
  N-Succinyl-LL-2,6-diaminoheptanedioate => LL-2,6-Diaminoheptanedioate. N-Succinyl-LL-2,6-diaminoheptanedioate + H2O <=> Succinate + LL-2,6-Diaminoheptanedioate (R02734, EC 3.5.1.18). Catalysed by succinyl-diaminopimelate desuccinylase: EWF20_00155, EWF20_09745.
  L-2-Aminoadipate => LysW-gamma-L-alpha-aminoadipate. L-2-Aminoadipate + alpha-Aminoadipate carrier protein LysW + ATP <=> LysW-gamma-L-alpha-aminoadipate + ADP + Orthophosphate (R09775, EC 6.3.2.43). Catalysed by [lysine-biosynthesis-protein LysW]---L-2-aminoadipate ligase: lysX (EWF20_01870).
  LysW-gamma-L-lysine => L-Lysine. LysW-gamma-L-lysine + H2O <=> L-Lysine + alpha-Aminoadipate carrier protein LysW (R09779, EC 3.5.1.130). Catalysed by [amino group carrier protein]-lysine/ornithine hydrolase: EWF20_01860.

Modules complete in this genome
  Lysine biosynthesis, mediated by LysW, 2-aminoadipate => lysine (M00031)
